# Metabolic pathways - Mycobacterium tuberculosis UT205 (part 8 of 8)
KEGG pathway mtd01100
Organism: Mycobacterium tuberculosis UT205 (Prokaryotes > Bacteria > Actinomycetota > Mycobacterium)
Derived from the reference map by orthology, which does not show that the pathway is active here.

## Further reactions
sn-Glycerol 3-phosphate <=> Glycerone phosphate. sn-Glycerol 3-phosphate + NAD+ <=> Glycerone phosphate + NADH + H+ (R00842, EC 1.1.1.94). Catalysed by glycerol-3-phosphate dehydrogenase (NAD(P)+): gpdA1 (UDA_0564c), gpdA2 (UDA_2982c).
sn-Glycerol 3-phosphate <=> Glycerone phosphate. sn-Glycerol 3-phosphate + NADP+ <=> Glycerone phosphate + NADPH + H+ (R00844, EC 1.1.1.94). Catalysed by glycerol-3-phosphate dehydrogenase (NAD(P)+): gpdA1, gpdA2.
sn-Glycerol 3-phosphate <=> Glycerol. ATP + Glycerol <=> ADP + sn-Glycerol 3-phosphate (R00847, EC 2.7.1.30). Catalysed by glycerol kinase: glpK (UDA_3696c).
sn-Glycerol 3-phosphate <=> Glycerone phosphate. sn-Glycerol 3-phosphate + FAD <=> Glycerone phosphate + FADH2 (R00848, EC 1.1.5.3). Catalysed by glycerol-3-phosphate dehydrogenase: glpD1 (UDA_2249c), glpD2 (UDA_3302c).
Acylglycerone phosphate <=> O-Alkylglycerone phosphate. Acylglycerone phosphate + Long-chain alcohol <=> O-Alkylglycerone phosphate + Long-chain acid anion (R04311, EC 2.5.1.26). Catalysed by alkyldihydroxyacetonephosphate synthase: UDA_2250A, agpS (UDA_3107c).
1,2-Diacyl-sn-glycerol <=> Phosphatidate. ATP + 1,2-Diacyl-sn-glycerol <=> ADP + Phosphatidate (R02240, EC 2.7.1.107). Catalysed by diacylglycerol kinase (ATP): UDA_2252.
N-Acetyl-D-glucosamine 6-phosphate <=> D-Glucosamine 6-phosphate. N-Acetyl-D-glucosamine 6-phosphate + H2O <=> D-Glucosamine 6-phosphate + Acetate (R02059, EC 3.5.1.25). Catalysed by N-acetylglucosamine-6-phosphate deacetylase: nagA (UDA_3332).
cis-4-Hydroxy-D-proline <=> 1-Pyrroline-4-hydroxy-2-carboxylate. cis-4-Hydroxy-D-proline + Oxygen <=> 1-Pyrroline-4-hydroxy-2-carboxylate + Hydrogen peroxide (R04221, EC 1.4.3.3). Catalysed by D-amino-acid oxidase: aao.
CDP-diacylglycerol <=> Phosphatidylglycerophosphate. CDP-diacylglycerol + sn-Glycerol 3-phosphate <=> CMP + Phosphatidylglycerophosphate (R01801, EC 2.7.8.5). Catalysed by CDP-diacylglycerol---glycerol-3-phosphate 3-phosphatidyltransferase: pgsA3 (UDA_2746c).
CDP-diacylglycerol + Phosphatidylglycerol <=> Cardiolipin. Phosphatidylglycerol + CDP-diacylglycerol <=> Cardiolipin + CMP (R02030, EC 2.7.8.41). Catalysed by cardiolipin synthase (CMP-forming): pgsA2 (UDA_1822).
D-Glucose 6-phosphate <=> D-Glucose. ATP + D-Glucose <=> ADP + D-Glucose 6-phosphate (R00299, EC 2.7.1.2). Catalysed by glucokinase: UDA_0650.
D-Glucose 6-phosphate <=> D-Fructose 6-phosphate (R00771, EC 5.3.1.9). Catalysed by glucose-6-phosphate isomerase: pgi.
D-Glucose 6-phosphate <=> 1D-myo-Inositol 3-phosphate (R07324, EC 5.5.1.4). Catalysed by myo-inositol-1-phosphate synthase: ino1 (UDA_0046c).
D-Ornithine <=> 5-Amino-2-oxopentanoic acid. D-Ornithine + H2O + Oxygen <=> 5-Amino-2-oxopentanoic acid + Ammonia + Hydrogen peroxide (R02457, EC 1.4.3.3). Catalysed by D-amino-acid oxidase: aao.
Glutathione <=> Cys-Gly. Glutathione + H2O <=> Cys-Gly + L-Glutamate (R00494, EC 3.4.19.13). Catalysed by gamma-glutamyltranspeptidase / glutathione hydrolase: ggtA (UDA_0773c), ggtB (UDA_2394).
Cys-Gly <=> Glycine + L-Cysteine. Cys-Gly + H2O <=> L-Cysteine + Glycine (R00899, EC 3.4.11.1, 3.4.11.2). Catalysed by leucyl aminopeptidase: pepB (UDA_2213); aminopeptidase N: pepN (UDA_2467).
Glutathione <=> (5-L-Glutamyl)-L-amino acid. Glutathione + L-Amino acid <=> Cys-Gly + (5-L-Glutamyl)-L-amino acid (R01262, EC 2.3.2.2). Catalysed by gamma-glutamyltranspeptidase / glutathione hydrolase: ggtA, ggtB.
R-S-Glutathione <=> R-S-Cysteinylglycine. R-S-Glutathione + H2O <=> R-S-Cysteinylglycine + L-Glutamate (R03916, EC 2.3.2.2). Catalysed by gamma-glutamyltranspeptidase / glutathione hydrolase: ggtA, ggtB.
R-S-Cysteinylglycine <=> S-Substituted L-cysteine. R-S-Cysteinylglycine + H2O <=> S-Substituted L-cysteine + Glycine (R04951, EC 3.4.11.1, 3.4.11.2). Catalysed by leucyl aminopeptidase: pepB; aminopeptidase N: pepN.
L-Fuculose 1-phosphate <=> Glycerone phosphate. L-Fuculose 1-phosphate <=> Glycerone phosphate + (S)-Lactaldehyde (R02262, EC 4.1.2.17). Catalysed by L-fuculose-phosphate aldolase: fucA.
Nitroalkane <=> Nitrite. Ethylnitronate + Oxygen + Reduced FMN <=> Acetaldehyde + Nitrite + FMN + H2O (R00025, EC 1.13.12.16). Catalysed by nitronate monooxygenase: UDA_0021c, UDA_2781c.
Peptide <=> L-Proline. Peptide + H2O <=> L-Proline + Peptide (R00135, EC 3.4.11.5). Catalysed by proline iminopeptidase: pip (UDA_0840c).
L-Asparagine <=> L-Aspartate. L-Asparagine + H2O <=> L-Aspartate + Ammonia (R00485, EC 3.5.1.1). Catalysed by L-asparaginase: ansA (UDA_1538c).
L-Asparagine <=> L-Aspartate. ATP + L-Aspartate + L-Glutamine + H2O <=> AMP + Diphosphate + L-Asparagine + L-Glutamate (R00578, EC 6.3.5.4). Catalysed by asparagine synthase (glutamine-hydrolysing): asnB (UDA_2201).
ITP <=> IMP. ITP + H2O <=> IMP + Diphosphate (R00720, EC 3.6.1.66). Catalysed by XTP/dITP diphosphohydrolase: UDA_1341; nucleoside triphosphate diphosphatase: UDA_1021.
ITP <=> IDP. ATP + IDP <=> ADP + ITP (R00722, EC 2.7.4.6). Catalysed by nucleoside-diphosphate kinase: ndkA.
Ethanol <=> Acetaldehyde. Ethanol + NADP+ <=> Acetaldehyde + NADPH + H+ (R00746, EC 1.1.1.2). Catalysed by alcohol dehydrogenase (NADP+): adhC (UDA_3045).
Ethanol <=> Acetaldehyde. Ethanol + NAD+ <=> Acetaldehyde + NADH + H+ (R00754, EC 1.1.1.1). Catalysed by alcohol dehydrogenase: adh; S-(hydroxymethyl)glutathione dehydrogenase / alcohol dehydrogenase: adhB; alcohol dehydrogenase, propanol-preferring: adhA.
D-Ribose <=> D-Ribose 5-phosphate. ATP + D-Ribose <=> ADP + D-Ribose 5-phosphate (R01051, EC 2.7.1.15). Catalysed by ribokinase: rbsK (UDA_2436).
Butanal <=> Butanoyl-CoA. Butanal + CoA + NAD+ <=> Butanoyl-CoA + NADH + H+ (R01172, EC 1.2.1.10). Catalysed by acetaldehyde dehydrogenase: UDA_3535c.
O-Acetyl-L-homoserine <=> L-Homocysteine. O-Acetyl-L-homoserine + Hydrogen sulfide <=> L-Homocysteine + Acetate (R01287, EC 2.5.1.49). Catalysed by O-acetylhomoserine (thiol)-lyase: metC.
Cob(I)alamin <=> Cobamide coenzyme. ATP + Cob(I)alamin <=> Triphosphate + Cobamide coenzyme (R01492, EC 2.5.1.17). Catalysed by cob(I)alamin adenosyltransferase: UDA_1314c; cob(I)alamin adenosyltransferase: cobO.
Pyridoxal <=> Pyridoxamine. Pyridoxamine + H2O + Oxygen <=> Pyridoxal + Ammonia + Hydrogen peroxide (R01710, EC 1.4.3.5). Catalysed by pyridoxamine 5'-phosphate oxidase: pdxH.
Pyridoxal <=> Pyridoxine. Pyridoxine + Oxygen <=> Pyridoxal + Hydrogen peroxide (R01711, EC 1.4.3.5). Catalysed by pyridoxamine 5'-phosphate oxidase: pdxH.
(R)-S-Lactoylglutathione <=> (R)-Lactate. (R)-S-Lactoylglutathione + H2O <=> Glutathione + (R)-Lactate (R01736, EC 3.1.2.6). Catalysed by hydroxyacylglutathione hydrolase: UDA_2581c.
O-Acetyl-L-homoserine <=> L-Homoserine. Acetyl-CoA + L-Homoserine <=> CoA + O-Acetyl-L-homoserine (R01776, EC 2.3.1.31). Catalysed by homoserine O-acetyltransferase/O-succinyltransferase: metX.
O-Acetyl-L-homoserine <=> L-Homocysteine. O-Acetyl-L-homoserine + Thiosulfate + Thioredoxin + H+ <=> L-Homocysteine + Sulfite + Thioredoxin disulfide + Acetate (R02026). Catalysed by cystathionine gamma-synthase: metB; O-acetylhomoserine (thiol)-lyase: metC.
Imidazole-4-acetaldehyde <=> Imidazole-4-acetate. Imidazole-4-acetaldehyde + NAD+ + H2O <=> Imidazole-4-acetate + NADH + H+ (R04065, EC 1.2.1.3). Catalysed by aldehyde dehydrogenase (NAD+): UDA_0147, UDA_0223c, aldA.
N-Methylhistamine <=> Methylimidazole acetaldehyde. N-Methylhistamine + H2O + Oxygen <=> Methylimidazole acetaldehyde + Ammonia + Hydrogen peroxide (R04674, EC 1.4.3.4). Catalysed by monoamine oxidase: aofH.
Nicotinamide-beta-riboside <=> Nicotinamide. Nicotinamide-beta-riboside + Orthophosphate <=> Nicotinamide + alpha-D-Ribose 1-phosphate (R02294, EC 2.4.2.1). Catalysed by purine-nucleoside phosphorylase: deoD.
Nicotinamide D-ribonucleotide <=> NAD+. NAD+ + H2O <=> AMP + Nicotinamide D-ribonucleotide (R00103, EC 3.6.1.22, 3.6.1.9). Catalysed by NAD+ diphosphatase: nudC; nucleoside triphosphate diphosphatase: UDA_1021.
Nicotinamide D-ribonucleotide <=> NAD+. ATP + Nicotinamide D-ribonucleotide <=> Diphosphate + NAD+ (R00137, EC 2.7.7.1, 2.7.7.18). Catalysed by nicotinate-nucleotide adenylyltransferase: nadD; HTH-type transcriptional regulator, transcriptional repressor of NAD biosynthesis genes: nadR.
Nicotinamide-beta-riboside <=> Nicotinamide D-ribonucleotide. ATP + Nicotinamide-beta-riboside <=> ADP + Nicotinamide D-ribonucleotide (R02324, EC 2.7.1.22). Catalysed by HTH-type transcriptional regulator, transcriptional repressor of NAD biosynthesis genes: nadR.
Deoxycytidine <=> Deoxyuridine. Deoxycytidine + H2O <=> Deoxyuridine + Ammonia (R02485, EC 3.5.4.5). Catalysed by cytidine deaminase: cdd.
Deoxyuridine <=> Uracil. Deoxyuridine + Orthophosphate <=> Uracil + 2-Deoxy-D-ribose 1-phosphate (R02484, EC 2.4.2.4, 2.4.2.1). Catalysed by thymidine phosphorylase: deoA; purine-nucleoside phosphorylase: deoD.
beta-D-Fructose 6-phosphate <=> alpha-D-Glucose 6-phosphate. alpha-D-Glucose 6-phosphate <=> beta-D-Fructose 6-phosphate (R02740, EC 5.3.1.9). Catalysed by glucose-6-phosphate isomerase: pgi.
2-Deoxy-D-ribose 5-phosphate <=> D-Glyceraldehyde 3-phosphate. 2-Deoxy-D-ribose 5-phosphate <=> D-Glyceraldehyde 3-phosphate + Acetaldehyde (R01066, EC 4.1.2.4). Catalysed by deoxyribose-phosphate aldolase: deoC (UDA_0478).
2-Deoxy-D-ribose 5-phosphate <=> Deoxyribose. 2-Deoxy-D-ribose 5-phosphate + ADP <=> Deoxyribose + ATP (R02750, EC 2.7.1.15). Catalysed by ribokinase: rbsK.
3-Oxoacyl-[acyl-carrier protein] <=> (3R)-3-Hydroxyacyl-[acyl-carrier protein]. (3R)-3-Hydroxyacyl-[acyl-carrier protein] + NADP+ <=> 3-Oxoacyl-[acyl-carrier protein] + NADPH + H+ (R02767, EC 1.1.1.100). Catalysed by 3-oxoacyl-[acyl-carrier protein] reductase: fabG4, fabG2, UDA_3559c.
UDP-N-acetylmuramoyl-L-alanine <=> UDP-N-acetylmuramoyl-L-alanyl-D-glutamate. ATP + UDP-N-acetylmuramoyl-L-alanine + D-Glutamate <=> ADP + Orthophosphate + UDP-N-acetylmuramoyl-L-alanyl-D-glutamate (R02783, EC 6.3.2.9). Catalysed by UDP-N-acetylmuramoylalanine--D-glutamate ligase: murD (UDA_2155c).
UDP-N-acetylmuramoyl-L-alanyl-gamma-D-glutamyl-L-lysine <=> UDPMurNAc(oyl-L-Ala-D-gamma-Glu-L-Lys-D-Ala-D-Ala). ATP + UDP-N-acetylmuramoyl-L-alanyl-gamma-D-glutamyl-L-lysine + D-Alanyl-D-alanine <=> ADP + Orthophosphate + UDPMurNAc(oyl-L-Ala-D-gamma-Glu-L-Lys-D-Ala-D-Ala) (R04573, EC 6.3.2.10). Catalysed by UDP-N-acetylmuramoyl-tripeptide--D-alanyl-D-alanine ligase: murF.
UDPMurNAc(oyl-L-Ala-D-gamma-Glu-L-Lys-D-Ala-D-Ala) <=> MurAc(oyl-L-Ala-D-gamma-Glu-L-Lys-D-Ala-D-Ala)-diphospho-undecaprenol. UDPMurNAc(oyl-L-Ala-D-gamma-Glu-L-Lys-D-Ala-D-Ala) + di-trans,poly-cis-Undecaprenyl phosphate <=> UMP + MurAc(oyl-L-Ala-D-gamma-Glu-L-Lys-D-Ala-D-Ala)-diphospho-undecaprenol (R05629, EC 2.7.8.13). Catalysed by phospho-N-acetylmuramoyl-pentapeptide-transferase: murX.
MurAc(oyl-L-Ala-D-gamma-Glu-L-Lys-D-Ala-D-Ala)-diphospho-undecaprenol <=> Undecaprenyl-diphospho-N-acetylmuramoyl-(N-acetylglucosamine)-L-alanyl-gamma-D-glutamyl-L-lysyl-D-alanyl-D-alanine. MurAc(oyl-L-Ala-D-gamma-Glu-L-Lys-D-Ala-D-Ala)-diphospho-undecaprenol + UDP-N-acetyl-alpha-D-glucosamine <=> Undecaprenyl-diphospho-N-acetylmuramoyl-(N-acetylglucosamine)-L-alanyl-gamma-D-glutamyl-L-lysyl-D-alanyl-D-alanine + UDP (R05662, EC 2.4.1.227). Catalysed by UDP-N-acetylglucosamine--N-acetylmuramyl-(pentapeptide) pyrophosphoryl-undecaprenol N-acetylglucosamine transferase: murG.
Undecaprenyl-diphospho-N-acetylmuramoyl-(N-acetylglucosamine)-L-alanyl-gamma-D-glutamyl-L-lysyl-D-alanyl-D-alanine <=> Undecaprenyl-diphospho-N-acetylmuramoyl-(N-acetylglucosamine)-L-alanyl-D-isoglutaminyl-L-lysyl-D-alanyl-D-alanine. ATP + Undecaprenyl-diphospho-N-acetylmuramoyl-(N-acetylglucosamine)-L-alanyl-gamma-D-glutamyl-L-lysyl-D-alanyl-D-alanine + Ammonia <=> ADP + Orthophosphate + Undecaprenyl-diphospho-N-acetylmuramoyl-(N-acetylglucosamine)-L-alanyl-D-isoglutaminyl-L-lysyl-D-alanyl-D-alanine (R05030, EC 6.3.5.13). Catalysed by lipid II isoglutaminyl synthase (glutamine-hydrolysing): cobQ2 (UDA_3713); lipid II isoglutaminyl synthase (glutamine-hydrolysing): UDA_3712.
XTP <=> Xanthosine 5'-phosphate. XTP + H2O <=> Xanthosine 5'-phosphate + Diphosphate (R02720, EC 3.6.1.66). Catalysed by XTP/dITP diphosphohydrolase: UDA_1341.
5-Hydroxyindoleacetaldehyde <=> Serotonin. Serotonin + H2O + Oxygen <=> 5-Hydroxyindoleacetaldehyde + Ammonia + Hydrogen peroxide (R02908, EC 1.4.3.4). Catalysed by monoamine oxidase: aofH.
Pantetheine <=> Pantetheine 4'-phosphate. ATP + Pantetheine <=> ADP + Pantetheine 4'-phosphate (R02971, EC 2.7.1.33). Catalysed by type I pantothenate kinase: coaA; type III pantothenate kinase: UDA_3600c.
UDP-N-acetylmuramoyl-L-alanine <=> UDP-N-acetylmuramate. ATP + UDP-N-acetylmuramate + L-Alanine <=> ADP + Orthophosphate + UDP-N-acetylmuramoyl-L-alanine (R03193, EC 6.3.2.8). Catalysed by UDP-N-acetylmuramate--alanine ligase: murC (UDA_2152c).
O-Acetyl-L-homoserine <=> L-Cystathionine. O-Acetyl-L-homoserine + L-Cysteine <=> L-Cystathionine + Acetate (R03217, EC 2.5.1.48). Catalysed by cystathionine gamma-synthase: metB.
4-Trimethylammoniobutanal <=> 4-Trimethylammoniobutanoate. 4-Trimethylammoniobutanal + NAD+ + H2O <=> 4-Trimethylammoniobutanoate + NADH + H+ (R03283, EC 1.2.1.3). Catalysed by aldehyde dehydrogenase (NAD+): UDA_0147, UDA_0223c, aldA.
2-Carboxy-2,5-dihydro-5-oxofuran-2-acetate <=> 2-Oxo-2,3-dihydrofuran-5-acetate. 2-Carboxy-2,5-dihydro-5-oxofuran-2-acetate <=> 2-Oxo-2,3-dihydrofuran-5-acetate + CO2 (R03470, EC 4.1.1.44). Catalysed by 4-carboxymuconolactone decarboxylase: UDA_0771.
Carbamate <=> Carbamoyl phosphate. ATP + Carbamate <=> ADP + Carbamoyl phosphate (R01395, EC 6.3.5.5). Catalysed by carbamoyl-phosphate synthase large subunit: carB; carbamoyl-phosphate synthase small subunit: carA.
D-Allose 6-phosphate <=> D-Allulose 6-phosphate (R09030, EC 5.3.1.6). Catalysed by ribose 5-phosphate isomerase B: UDA_2465c.
L-Selenocysteine <=> L-Alanine + Hydrogen selenide. L-Selenocysteine + Reduced acceptor <=> Hydrogen selenide + L-Alanine + Acceptor (R03599, EC 4.4.1.16). Catalysed by cysteine desulfurase / selenocysteine lyase: csd (UDA_1464).
Aminoacetone <=> Methylglyoxal. Aminoacetone + H2O + Oxygen <=> Methylglyoxal + Ammonia + Hydrogen peroxide (R02529, EC 1.4.3.4). Catalysed by monoamine oxidase: aofH.
Glutaminyl-tRNA <=> L-Glutamyl-tRNA(Gln). Glutaminyl-tRNA + L-Glutamate + Orthophosphate + ADP <=> L-Glutamyl-tRNA(Gln) + L-Glutamine + ATP + H2O (R03905, EC 6.3.5.7). Catalysed by aspartyl-tRNA(Asn)/glutamyl-tRNA(Gln) amidotransferase subunit A: gatA (UDA_3011c); aspartyl-tRNA(Asn)/glutamyl-tRNA(Gln) amidotransferase subunit B: gatB (UDA_3009c); aspartyl-tRNA(Asn)/glutamyl-tRNA(Gln) amidotransferase subunit C: gatC (UDA_3012c).
3-Hydroxyisovaleryl-CoA <=> 3-Methylcrotonyl-CoA. 3-Hydroxyisovaleryl-CoA <=> 3-Methylcrotonyl-CoA + H2O (R04137, EC 4.2.1.17). Catalysed by enoyl-CoA hydratase: echA8, echA12, echA14, echA17; 3-hydroxyacyl-CoA dehydrogenase / enoyl-CoA hydratase / 3-hydroxybutyryl-CoA epimerase: fadB.
(2S,3S)-3-Hydroxy-2-methylbutanoyl-CoA <=> 2-Methylacetoacetyl-CoA. (2S,3S)-3-Hydroxy-2-methylbutanoyl-CoA + NAD+ <=> 2-Methylacetoacetyl-CoA + NADH + H+ (R04203, EC 1.1.1.35). Catalysed by 3-hydroxyacyl-CoA dehydrogenase / enoyl-CoA hydratase / 3-hydroxybutyryl-CoA epimerase: fadB.
(2S,3S)-3-Hydroxy-2-methylbutanoyl-CoA <=> 2-Methylbut-2-enoyl-CoA. (2S,3S)-3-Hydroxy-2-methylbutanoyl-CoA <=> 2-Methylbut-2-enoyl-CoA + H2O (R04204, EC 4.2.1.17). Catalysed by enoyl-CoA hydratase: echA8, echA12, echA14, echA17; 3-hydroxyacyl-CoA dehydrogenase / enoyl-CoA hydratase / 3-hydroxybutyryl-CoA epimerase: fadB.
2-Methylbut-2-enoyl-CoA <=> (S)-2-Methylbutanoyl-CoA. (S)-2-Methylbutanoyl-CoA + Acceptor <=> 2-Methylbut-2-enoyl-CoA + Reduced acceptor (R03172, EC 1.3.8.5, 1.3.8.7). Catalysed by acyl-CoA dehydrogenase: fadE1, fadE2, fadE4, fadE13, fadE23; short-chain 2-methylacyl-CoA dehydrogenase: fadE19.
O-1-Alk-1-enyl-2-acyl-sn-glycero-3-phosphoethanolamine <=> 1-Alkenyl-2-acylglycerol. O-1-Alk-1-enyl-2-acyl-sn-glycero-3-phosphoethanolamine + H2O <=> 1-Alkenyl-2-acylglycerol + Ethanolamine phosphate (R07381, EC 3.1.4.3). Catalysed by phospholipase C: plcC, plcB, plcA.
Cortolone <=> Tetrahydrocortisone. Cortolone + NAD+ <=> Tetrahydrocortisone + NADH + H+ (R04831, EC 1.1.1.53). Catalysed by 3alpha(or 20beta)-hydroxysteroid dehydrogenase: fabG3 (UDA_2002).
Cortol <=> Urocortisol. Cortol + NAD+ <=> Urocortisol + NADH + H+ (R04834, EC 1.1.1.53). Catalysed by 3alpha(or 20beta)-hydroxysteroid dehydrogenase: fabG3.
Pregnanediol <=> Pregnanolone. Pregnanediol + NAD+ <=> Pregnanolone + NADH + H+ (R04847, EC 1.1.1.53). Catalysed by 3alpha(or 20beta)-hydroxysteroid dehydrogenase: fabG3.
Phenylpropanoate <=> cis-3-(Carboxy-ethyl)-3,5-cyclo-hexadiene-1,2-diol. Phenylpropanoate + Oxygen + NADH + H+ <=> cis-3-(Carboxy-ethyl)-3,5-cyclo-hexadiene-1,2-diol + NAD+ (R06782, EC 1.14.12.19). Catalysed by 3-phenylpropionate/trans-cinnamate dioxygenase ferredoxin reductase component: UDA_1869c.
5-Hydroxyindoleacetaldehyde <=> 5-Hydroxyindoleacetate. 5-Hydroxyindoleacetaldehyde + NAD+ + H2O <=> 5-Hydroxyindoleacetate + H+ + NADH (R04903, EC 1.2.1.3). Catalysed by aldehyde dehydrogenase (NAD+): UDA_0147, UDA_0223c, aldA.
5-Hydroxykynurenamine <=> 4,6-Dihydroxyquinoline. 5-Hydroxykynurenamine + H2O + Oxygen <=> 4,6-Dihydroxyquinoline + Ammonia + Hydrogen peroxide + H2O (R04908, EC 1.4.3.4). Catalysed by monoamine oxidase: aofH.
L-Selenocysteine <=> L-Selenocystathionine. O-Phosphorylhomoserine + L-Selenocysteine <=> L-Selenocystathionine + Orthophosphate (R04944, EC 2.5.1.48). Catalysed by cystathionine gamma-synthase: metB.
L-Selenocystathionine <=> Selenohomocysteine. L-Selenocystathionine + H2O <=> Selenohomocysteine + Ammonia + Pyruvate (R04941, EC 4.4.1.13). Catalysed by cysteine-S-conjugate beta-lyase: UDA_0075, UDA_2294.
Selenohomocysteine <=> L-Selenomethionine. Selenohomocysteine + 5-Methyltetrahydropteroyltri-L-glutamate <=> L-Selenomethionine + Tetrahydropteroyltri-L-glutamate (R09365, EC 2.1.1.13, 2.1.1.14). Catalysed by 5-methyltetrahydrofolate--homocysteine methyltransferase: metH; 5-methyltetrahydropteroyltriglutamate--homocysteine methyltransferase: metE.
L-Selenomethionine <=> Selenomethionyl-tRNA(Met). ATP + L-Selenomethionine + tRNA(Met) <=> AMP + Diphosphate + Selenomethionyl-tRNA(Met) (R04773, EC 6.1.1.10). Catalysed by methionyl-tRNA synthetase: metS (UDA_1007c).
L-Selenocysteine <=> L-Selenocystathionine. O-Succinyl-L-homoserine + L-Selenocysteine <=> L-Selenocystathionine + Succinate (R04946, EC 2.5.1.48). Catalysed by cystathionine gamma-synthase: metB.
trans-3-Chloroacrylic acid <=> trans-3-Chloroallyl aldehyde. trans-3-Chloroallyl aldehyde + H2O <=> trans-3-Chloroacrylic acid + 2 H+ (R05237, EC 1.2.1.3). Catalysed by aldehyde dehydrogenase (NAD+): UDA_0147, UDA_0223c, aldA.
trans-3-Chloroallyl aldehyde <=> trans-3-Chloro-2-propene-1-ol. trans-3-Chloro-2-propene-1-ol + NAD+ <=> trans-3-Chloroallyl aldehyde + NADH + H+ (R05233, EC 1.1.1.1). Catalysed by alcohol dehydrogenase: adh; S-(hydroxymethyl)glutathione dehydrogenase / alcohol dehydrogenase: adhB; alcohol dehydrogenase, propanol-preferring: adhA.
trans-3-Chloro-2-propene-1-ol <=> trans-1,3-Dichloropropene. trans-1,3-Dichloropropene + H2O <=> trans-3-Chloro-2-propene-1-ol + Hydrochloric acid (R05367, EC 3.8.1.5). Catalysed by haloalkane dehalogenase: UDA_1833c, UDA_2296, dhaA (UDA_2579).
cis-3-Chloroacrylic acid <=> cis-3-Chloroallyl aldehyde. cis-3-Chloroallyl aldehyde + H2O <=> cis-3-Chloroacrylic acid + 2 H+ (R05238, EC 1.2.1.3). Catalysed by aldehyde dehydrogenase (NAD+): UDA_0147, UDA_0223c, aldA.
cis-3-Chloroallyl aldehyde <=> cis-3-Chloro-2-propene-1-ol. cis-3-Chloro-2-propene-1-ol + NAD+ <=> cis-3-Chloroallyl aldehyde + NADH + H+ (R05234, EC 1.1.1.1). Catalysed by alcohol dehydrogenase: adh; S-(hydroxymethyl)glutathione dehydrogenase / alcohol dehydrogenase: adhB; alcohol dehydrogenase, propanol-preferring: adhA.
cis-3-Chloro-2-propene-1-ol <=> cis-1,3-Dichloropropene. cis-1,3-Dichloropropene + H2O <=> cis-3-Chloro-2-propene-1-ol + Hydrochloric acid (R05368, EC 3.8.1.5). Catalysed by haloalkane dehalogenase: UDA_1833c, UDA_2296, dhaA.
Chloroacetic acid <=> Chloroacetaldehyde. Chloroacetaldehyde + NAD+ + H2O <=> Chloroacetic acid + NADH + H+ (R05286, EC 1.2.1.3). Catalysed by aldehyde dehydrogenase (NAD+): UDA_0147, UDA_0223c, aldA.
2-Chloroethanol <=> 1,2-Dichloroethane. 1,2-Dichloroethane + H2O <=> 2-Chloroethanol + Hydrochloric acid (R05284, EC 3.8.1.5). Catalysed by haloalkane dehalogenase: UDA_1833c, UDA_2296, dhaA.
cis-2-Chloro-4-carboxymethylenebut-2-en-1,4-olide <=> 2-Chloromaleylacetate. cis-2-Chloro-4-carboxymethylenebut-2-en-1,4-olide + H2O <=> 2-Chloromaleylacetate (R05511, EC 3.1.1.45). Catalysed by carboxymethylenebutenolidase: UDA_2054, UDA_2765.
Cobalt-precorrin 3 <=> Cobalt-precorrin 4. Cobalt-precorrin 3 + S-Adenosyl-L-methionine <=> Cobalt-precorrin 4 + S-Adenosyl-L-homocysteine (R05809, EC 2.1.1.131). Catalysed by precorrin-2 C20-methyltransferase / precorrin-3B C17-methyltransferase: cobI.
4-Fluoromuconolactone <=> 2-Maleylacetate. 4-Fluoromuconolactone + H2O <=> 2-Maleylacetate + Hydrofluoric acid (R08121, EC 3.1.1.45). Catalysed by carboxymethylenebutenolidase: UDA_2054, UDA_2765.
Linamarin <=> Acetone cyanohydrin. Linamarin + H2O <=> Acetone cyanohydrin + beta-D-Glucose (R10040, EC 3.2.1.21). Catalysed by beta-glucosidase: bglS.
Biotin sulfoxide <=> Biotin. Biotin sulfoxide + NADPH + H+ <=> Biotin + NADP+ + H2O (R10127, EC 1.-.-.-). Catalysed by biotin/methionine sulfoxide reductase: bisC (UDA_1442).
(S)-2-Aminobutanoate <=> 2-Oxobutanoate. (S)-2-Aminobutanoate + 2-Oxoglutarate <=> 2-Oxobutanoate + L-Glutamate (R10991, EC 2.6.1.42). Catalysed by branched-chain amino acid aminotransferase: ilvE.
(S)-2-Aminobutanoate <=> gamma-L-Glutamyl-L-2-aminobutyrate. ATP + L-Glutamate + (S)-2-Aminobutanoate <=> ADP + Orthophosphate + gamma-L-Glutamyl-L-2-aminobutyrate (R10993, EC 6.3.2.2). Catalysed by glutamate---cysteine ligase: gshA.
Triacylated phosphatidyl-myo-inositol tetramannoside <=> Triacylated phosphatidyl-myo-inositol pentamannoside. beta-D-Mannosylphosphodecaprenol + Triacylated phosphatidyl-myo-inositol tetramannoside <=> Decaprenol phosphate + Triacylated phosphatidyl-myo-inositol pentamannoside (R11997, EC 2.4.1.-). Catalysed by alpha-1,2-mannosyltransferase: UDA_1159.
Bilirubin <=> Biliverdin. Bilirubin + Oxidised coenzyme F420-(gamma-Glu)n <=> Biliverdin + Reduced coenzyme F420-(gamma-Glu)n (R12481, EC 1.3.98.-). Catalysed by F420H(2)-dependent biliverdin reductase: UDA_2074.
Daidzin <=> Daidzein. Daidzin + H2O <=> Daidzein + beta-D-Glucose (R13051, EC 3.2.1.21). Catalysed by beta-glucosidase: bglS.
1,3,4,6-Tetrachloro-1,4-cyclohexadiene + H2O <=> 2,4,5-Trichloro-2,5-cyclohexadiene-1-ol + Hydrochloric acid (R05369, EC 3.8.1.5). Catalysed by haloalkane dehalogenase: UDA_1833c, UDA_2296, dhaA.
2,4,5-Trichloro-2,5-cyclohexadiene-1-ol + H2O <=> 2,5-Dichloro-2,5-cyclohexadiene-1,4-diol + Hydrochloric acid (R05370, EC 3.8.1.5). Catalysed by haloalkane dehalogenase: UDA_1833c, UDA_2296, dhaA.

## Other genes on the map
UDA_0760c: unnamed protein product [K01822; EC 5.3.3.1]
atpB (UDA_1304): atpB [K02108]
atpF (UDA_1306): atpF [K02109]
atpH (UDA_1307): atpH [K02109, K02113]
atpE (UDA_1305): atpE [K02110]
atpA (UDA_1308): atpA [K02111; EC 7.1.2.2, 7.2.2.1]
atpD (UDA_1310): atpD [K02112; EC 7.1.2.2, 7.2.2.1]
atpC (UDA_1311): atpC [K02114]
atpG (UDA_1309): atpG [K02115]
ctaD (UDA_3043c): ctaD [K02274; EC 7.1.1.9]
ctaC (UDA_2200c): ctaC [K02275; EC 7.1.1.9]
ctaE (UDA_2193): ctaE [K02276; EC 7.1.1.9]
pbpB (UDA_2163c): pbpB [K03587; EC 3.4.16.4]
ndhA (UDA_0392c): ndhA [K03885; EC 1.6.5.9]
UDA_1812c: unnamed protein product [K03885; EC 1.6.5.9]
ndh (UDA_1854c): ndh [K03885; EC 1.6.5.9]
qcrC (UDA_2194): qcrC [K03889; EC 7.1.1.8]
qcrA (UDA_2195): qcrA [K03890; EC 7.1.1.8]
qcrB (UDA_2196): qcrB [K03891; EC 7.1.1.8]
pbpA (UDA_0016c): pbpA [K05364]
dacB2 (UDA_2911): dacB2 [K07258; EC 3.4.16.4]
dacB1 (UDA_3330): dacB1 [K07258; EC 3.4.16.4]
UDA_3627c: unnamed protein product [K07259; EC 3.4.16.4, 3.4.21.-]
UDA_3792: unnamed protein product [K13686; EC 2.4.2.46]
UDA_3805c: unnamed protein product [K13687; EC 2.4.2.-]
UDA_1635c: unnamed protein product [K14340; EC 2.4.1.-]
UDA_3310: unnamed protein product [K21302; EC 3.1.3.64]
UDA_3229c: unnamed protein product [K22769; EC 1.14.19.-]
UDA_3230c: unnamed protein product [K22770]
UDA_2199c: unnamed protein product [K27109; EC 7.1.1.9]
UDA_3267: cell wall biosynthesis protein [K27775]

## Modules complete in this genome
Valine/isoleucine biosynthesis, pyruvate => valine / 2-oxobutanoate => isoleucine (M00019)
Serine biosynthesis, glycerate-3P => serine (M00020)
Cysteine biosynthesis, serine => cysteine (M00021)
GABA (gamma-Aminobutyrate) shunt (M00027)
Fumarate reductase, prokaryotes (M00150)
C10-C20 isoprenoid biosynthesis, bacteria (M00364)
C10-C20 isoprenoid biosynthesis, archaea (M00365)
Histidine biosynthesis, PRPP => histidine (M00026)
Ornithine biosynthesis, glutamate => ornithine (M00028)
De novo purine biosynthesis, PRPP + glutamine => IMP (M00048)
Adenine ribonucleotide biosynthesis, IMP => ADP,ATP (M00049)
Guanine ribonucleotide biosynthesis, IMP => GDP,GTP (M00050)
Pyrimidine ribonucleotide biosynthesis, UMP => UDP/UTP,CDP/CTP (M00052)
Deoxyribonucleotide biosynthesis, ADP/GDP/CDP/UDP => dATP/dGTP/dCTP/dUTP (M00053)
beta-Oxidation, acyl-CoA synthesis (M00086)
NADH:quinone oxidoreductase, prokaryotes (M00144)
Succinate dehydrogenase, prokaryotes (M00149)
Citrate cycle, first carbon oxidation, oxaloacetate => 2-oxoglutarate (M00010)
Citrate cycle, second carbon oxidation, 2-oxoglutarate => oxaloacetate (M00011)
Glyoxylate cycle (M00012)
Glycolysis, core module involving three-carbon compounds (M00002)
Gluconeogenesis, oxaloacetate => fructose-6P (M00003)
Pentose phosphate pathway (Pentose phosphate cycle) (M00004)
PRPP biosynthesis, ribose-5P => PRPP (M00005)
Pentose phosphate pathway, oxidative phase, glucose-6P => ribulose-5P (M00006)
Glycolysis (Embden-Meyerhof pathway), glucose => pyruvate (M00001)
NAD biosynthesis, aspartate => quinolinate => NAD (M00115)
Pantothenate biosynthesis, valine/L-aspartate => pantothenate (M00119)
Pentose phosphate pathway, non-oxidative phase, fructose-6P => ribose-5P (M00007)
Citrate cycle (TCA cycle, Krebs cycle) (M00009)
Proline biosynthesis, glutamate => proline (M00015)
Lysine biosynthesis, succinyl-DAP pathway, aspartate => lysine (M00016)
Methionine biosynthesis, aspartate => homoserine => methionine (M00017)
Threonine biosynthesis, aspartate => homoserine => threonine (M00018)
Coenzyme A biosynthesis, pantothenate => CoA (M00120)
Cobalamin biosynthesis, cobyrinate a,c-diamide => cobalamin (M00122)
Biotin biosynthesis, pimeloyl-ACP/CoA => biotin (M00123)
C5 isoprenoid biosynthesis, non-mevalonate pathway (M00096)
Acylglycerol degradation (M00098)
Propanoyl-CoA metabolism, propanoyl-CoA => succinyl-CoA (M00741)
Assimilatory sulfate reduction, sulfate => H2S (M00176)
Cytochrome bc1 complex respiratory unit (M00151)
Cytochrome c oxidase, prokaryotes (M00155)
UDP-Glc biosynthesis, Glc => UDP-Glc (M00549)
Glycine cleavage system (M00621)
UDP-Gal biosynthesis, Gal => UDP-Gal (M00554)
Dissimilatory nitrate reduction, nitrate => ammonia (M00530)
Isoleucine biosynthesis, threonine => 2-oxobutanoate => isoleucine (M00570)
F-type ATPase, prokaryotes and chloroplasts (M00157)
Phosphate acetyltransferase-acetate kinase pathway, acetyl-CoA => acetate (M00579)
Leucine biosynthesis, 2-oxoisovalerate => 2-oxoisocaproate (M00432)
Fatty acid biosynthesis, initiation (M00082)
Fatty acid biosynthesis, elongation (M00083)
Pyruvate oxidation, pyruvate => acetyl-CoA (M00307)
beta-Oxidation (M00087)
Phosphatidylethanolamine (PE) biosynthesis, PA => PS => PE (M00093)
Arginine biosynthesis, ornithine => arginine (M00844)
Siroheme biosynthesis, glutamyl-tRNA => siroheme (M00846)
dTDP-L-Rha biosynthesis, Glc-1P => dTDP-L-Rha (M00793)
Glycogen biosynthesis, glucose-1P => glycogen/starch (M00854)
Lipoic acid biosynthesis, plants and bacteria, octanoyl-ACP => dihydrolipoyl-E2/H (M00881)
Pyrimidine deoxyribonucleotide biosynthesis, UDP => dTTP (M00938)
Proline degradation, proline => glutamate (M00970)
Proline metabolism (M00972)
Heme biosynthesis, bacteria, glutamyl-tRNA => coproporphyrin III => heme (M00926)
UDP-GlcNAc biosynthesis, prokaryotes, Fru-6P => UDP-GlcNAc (M00909)
Pyridoxal phosphate biosynthesis, R5P + glyceraldehyde-3P + glutamine => pyridoxal-P (M00916)
UDP-MurNAc biosynthesis, Fru-6P => UDP-MurNAc (M00995)
GDP-L-Fuc biosynthesis, GDP-Man => GDP-L-Fuc (M01016)
Ergothioneine biosynthesis, bacteria, histidine => ergothioneine (M01062)
Ornithine-ammonia cycle (M00978)
Galactofuranan biosynthesis, decaprenyl phosphate + UDP-GlcNAc (+ dTDP-Rha/UDP-Galf) => GL-5 (M00888)
Mycolic acid biosynthesis, meromycolic acid + alpha-carboxyacyl-CoA + trehalose => TMM => TDM/mAGP/GMM (M00887)
UDP-Galf biosynthesis, UDP-Glc => UDP-Galf (M01004)
Meromycolic acid biosynthesis, initiation and elongation FAS II (KasA) (M00885)
Methylcitrate cycle (M00982)
GDP-Man biosynthesis, Fru-6P => GDP-Man (M01000)
GDP-D-Rha biosynthesis, GDP-Man => GDP-D-Rha (M01018)
Meromycolic acid biosynthesis, initiation and elongation FAS II (KasA and KasB) (M00886)

## Related pathways
Glycolysis / Gluconeogenesis; Citrate cycle (TCA cycle); Pentose phosphate pathway; Pentose and glucuronate interconversions; Fructose and mannose metabolism; Galactose metabolism; Ascorbate and aldarate metabolism; Fatty acid biosynthesis; Fatty acid degradation; Secondary bile acid biosynthesis; Ubiquinone and other terpenoid-quinone biosynthesis; Oxidative phosphorylation; Arginine biosynthesis; Purine metabolism; Pyrimidine metabolism; Alanine, aspartate and glutamate metabolism; Glycine, serine and threonine metabolism; Monobactam biosynthesis; Cysteine and methionine metabolism; Valine, leucine and isoleucine degradation; Valine, leucine and isoleucine biosynthesis; Lysine biosynthesis; Lysine degradation; Penicillin and cephalosporin biosynthesis; Arginine and proline metabolism; Carbapenem biosynthesis; Histidine metabolism; Tyrosine metabolism; Phenylalanine metabolism; Chlorocyclohexane and chlorobenzene degradation; Benzoate degradation; Fluorobenzoate degradation; Tryptophan metabolism; Phenylalanine, tyrosine and tryptophan biosynthesis; Novobiocin biosynthesis; beta-Alanine metabolism; Taurine and hypotaurine metabolism; Selenocompound metabolism; Cyanoamino acid metabolism; D-Amino acid metabolism; Glutathione metabolism; Starch and sucrose metabolism; Other types of O-glycan biosynthesis; Mannose type O-glycan biosynthesis; Amino sugar and nucleotide sugar metabolism; Streptomycin biosynthesis; Polyketide sugar unit biosynthesis; Acarbose and validamycin biosynthesis; Lipopolysaccharide biosynthesis; O-Antigen nucleotide sugar biosynthesis; O-Antigen repeat unit biosynthesis; Exopolysaccharide biosynthesis; Peptidoglycan biosynthesis; Teichoic acid biosynthesis; Glycerolipid metabolism; Inositol phosphate metabolism; Glycerophospholipid metabolism; Ether lipid metabolism; Lipoarabinomannan (LAM) biosynthesis; Arabinogalactan biosynthesis - Mycobacterium; alpha-Linolenic acid metabolism; Sphingolipid metabolism; Pyruvate metabolism; Dioxin degradation; Xylene degradation; Toluene degradation; Chloroalkane and chloroalkene degradation; Naphthalene degradation; Aminobenzoate degradation; Glyoxylate and dicarboxylate metabolism; Propanoate metabolism; Styrene degradation; Butanoate metabolism; C5-Branched dibasic acid metabolism; One carbon pool by folate; Methane metabolism; Carbon fixation by Calvin cycle; Other carbon fixation pathways; Thiamine metabolism; Riboflavin metabolism; Vitamin B6 metabolism; Nicotinate and nicotinamide metabolism; Pantothenate and CoA biosynthesis; Biotin metabolism; Lipoic acid metabolism; Folate biosynthesis; Porphyrin metabolism; Terpenoid backbone biosynthesis; Limonene degradation; Carotenoid biosynthesis; Pinene, camphor and geraniol degradation; Nitrogen metabolism; Sulfur metabolism; Caprolactam degradation; Degradation of flavonoids; Drug metabolism - other enzymes; Steroid degradation; Biosynthesis of various plant secondary metabolites; Biosynthesis of unsaturated fatty acids; Biosynthesis of siderophore group nonribosomal peptides
